ecModel (SysBioChalmers/EnzymeConstrained_humanModels): Pyrimidine metabolism (part 2 of 2)
Organism: Homo sapiens
398 reactions and 76 genes.

201. (No6)
   3.4336e-06 prot_Q5MY95 [extracellular] + pmet_HMR_4059 [endoplasmic reticulum] -> H+ [endoplasmic reticulum] + Pi [endoplasmic reticulum] + UMP [endoplasmic reticulum]
   Genes: ENTPD8

202. (No7)
   1.1671e-06 prot_Q9Y227 [extracellular] + pmet_HMR_4059 [endoplasmic reticulum] -> H+ [endoplasmic reticulum] + Pi [endoplasmic reticulum] + UMP [endoplasmic reticulum]
   Genes: ENTPD4

203. (No8)
   1.1671e-06 prot_O75354 [extracellular] + pmet_HMR_4059 [endoplasmic reticulum] -> H+ [endoplasmic reticulum] + Pi [endoplasmic reticulum] + UMP [endoplasmic reticulum]
   Genes: ENTPD6

204. (arm)
   H2O + UDP -> pmet_HMR_4060  (extracellular)
   Genes: ENTPD2 or ENTPD1 or ENTPD3 or CANT1 or ENTPD5 or ENTPD8 or ENTPD4 or ENTPD6

205. (No1)
   3.4336e-06 prot_Q9Y5L3 + pmet_HMR_4060 -> H+ + Pi + UMP  (extracellular)
   Genes: ENTPD2

206. (No2)
   3.4336e-06 prot_P49961 + pmet_HMR_4060 -> H+ + Pi + UMP  (extracellular)
   Genes: ENTPD1

207. (No3)
   3.4336e-06 prot_O75355 + pmet_HMR_4060 -> H+ + Pi + UMP  (extracellular)
   Genes: ENTPD3

208. (No4)
   1.1671e-06 prot_Q8WVQ1 + pmet_HMR_4060 -> H+ + Pi + UMP  (extracellular)
   Genes: CANT1

209. (No5)
   7.2527e-08 prot_O75356 + pmet_HMR_4060 -> H+ + Pi + UMP  (extracellular)
   Genes: ENTPD5

210. (No6)
   3.4336e-06 prot_Q5MY95 + pmet_HMR_4060 -> H+ + Pi + UMP  (extracellular)
   Genes: ENTPD8

211. (No7)
   1.1671e-06 prot_Q9Y227 + pmet_HMR_4060 -> H+ + Pi + UMP  (extracellular)
   Genes: ENTPD4

212. (No8)
   1.1671e-06 prot_O75354 + pmet_HMR_4060 -> H+ + Pi + UMP  (extracellular)
   Genes: ENTPD6

213. (arm)
   H2O + UDP-glucose -> pmet_HMR_4127  (cytosol)
   Genes: ENPP3 or NUDT14 or ENPP1

214. (No1)
   pmet_HMR_4127 [cytosol] + 9.8503e-07 prot_O14638 [extracellular] -> glucose-1-phosphate [cytosol] + 2 H+ [cytosol] + UMP [cytosol]
   Genes: ENPP3

215. (No2)
   pmet_HMR_4127 [cytosol] + 2.8637e-06 prot_O95848 [extracellular] -> glucose-1-phosphate [cytosol] + 2 H+ [cytosol] + UMP [cytosol]
   Genes: NUDT14

216. (No3)
   pmet_HMR_4127 [cytosol] + 9.8503e-07 prot_P22413 [extracellular] -> glucose-1-phosphate [cytosol] + 2 H+ [cytosol] + UMP [cytosol]
   Genes: ENPP1

217. (arm)
   CMP + H2O -> pmet_HMR_4177  (cytosol)
   Genes: ACP3 or NT5C2 or NT5C1A or NT5C3A or NT5C or NT5E or NT5C3B or RBAK or NT5C1B or NT5M or NT5C1B-RDH14

218. (No1)
   9.6117e-07 prot_P15309 [extracellular] + pmet_HMR_4177 [cytosol] -> cytidine [cytosol] + Pi [cytosol]
   Genes: ACP3

219. (arm)
   cytidine + GTP -> pmet_HMR_4182  (cytosol)
   Genes: FAM20B or FN3KRP or NOL9 or FN3K or FGGY

220. (No1)
   8.6806e-05 prot_O75063 [extracellular] + pmet_HMR_4182 [cytosol] -> CMP [cytosol] + GDP [cytosol] + H+ [cytosol]
   Genes: FAM20B

221. (No2)
   8.6806e-05 prot_Q9HA64 [extracellular] + pmet_HMR_4182 [cytosol] -> CMP [cytosol] + GDP [cytosol] + H+ [cytosol]
   Genes: FN3KRP

222. (No3)
   8.6806e-05 prot_Q5SY16 [extracellular] + pmet_HMR_4182 [cytosol] -> CMP [cytosol] + GDP [cytosol] + H+ [cytosol]
   Genes: NOL9

223. (No4)
   8.6806e-05 prot_Q9H479 [extracellular] + pmet_HMR_4182 [cytosol] -> CMP [cytosol] + GDP [cytosol] + H+ [cytosol]
   Genes: FN3K

224. (No5)
   8.6806e-05 prot_Q96C11 [extracellular] + pmet_HMR_4182 [cytosol] -> CMP [cytosol] + GDP [cytosol] + H+ [cytosol]
   Genes: FGGY

225. (arm)
   cytidine + H2O -> pmet_HMR_4580  (cytosol)
   Genes: AICDA or CDA or APOBEC4

226. (No1)
   5.787e-05 prot_Q9GZX7 [extracellular] + pmet_HMR_4580 [cytosol] -> NH3 [cytosol] + uridine [cytosol]
   Genes: AICDA

227. (No2)
   5.787e-05 prot_P32320 [extracellular] + pmet_HMR_4580 [cytosol] -> NH3 [cytosol] + uridine [cytosol]
   Genes: CDA

228. (No3)
   pmet_HMR_4580 [cytosol] + 5.787e-05 prot_Q8WW27 [extracellular] -> NH3 [cytosol] + uridine [cytosol]
   Genes: APOBEC4

229. (No2)
   9.6117e-07 prot_P49902 [extracellular] + pmet_HMR_4177 [cytosol] -> cytidine [cytosol] + Pi [cytosol]
   Genes: NT5C2

230. (No3)
   9.6117e-07 prot_Q9BXI3 [extracellular] + pmet_HMR_4177 [cytosol] -> cytidine [cytosol] + Pi [cytosol]
   Genes: NT5C1A

231. (No4)
   9.6117e-07 prot_Q9H0P0 [extracellular] + pmet_HMR_4177 [cytosol] -> cytidine [cytosol] + Pi [cytosol]
   Genes: NT5C3A

232. (No5)
   2.8607e-07 prot_Q8TCD5 [extracellular] + pmet_HMR_4177 [cytosol] -> cytidine [cytosol] + Pi [cytosol]
   Genes: NT5C

233. (No6)
   9.6117e-07 prot_P21589 [extracellular] + pmet_HMR_4177 [cytosol] -> cytidine [cytosol] + Pi [cytosol]
   Genes: NT5E

234. (No7)
   9.6117e-07 prot_Q969T7 [extracellular] + pmet_HMR_4177 [cytosol] -> cytidine [cytosol] + Pi [cytosol]
   Genes: NT5C3B

235. (No8)
   2.8607e-07 prot_Q9NYW8 [extracellular] + pmet_HMR_4177 [cytosol] -> cytidine [cytosol] + Pi [cytosol]
   Genes: RBAK

236. (No9)
   9.6117e-07 prot_Q96P26 [extracellular] + pmet_HMR_4177 [cytosol] -> cytidine [cytosol] + Pi [cytosol]
   Genes: NT5C1B

237. (No10)
   2.8607e-07 prot_Q9NPB1 [extracellular] + pmet_HMR_4177 [cytosol] -> cytidine [cytosol] + Pi [cytosol]
   Genes: NT5M

238. (arm)
   CMP + H2O -> pmet_HMR_4179  (extracellular)
   Genes: ACP3 or NT5C2 or NT5C1A or NT5C3A or NT5C or NT5E or NT5C3B or RBAK or NT5C1B or NT5M or NT5C1B-RDH14

239. (No1)
   9.6117e-07 prot_P15309 + pmet_HMR_4179 -> cytidine + Pi  (extracellular)
   Genes: ACP3

240. (No2)
   9.6117e-07 prot_P49902 + pmet_HMR_4179 -> cytidine + Pi  (extracellular)
   Genes: NT5C2

241. (No3)
   9.6117e-07 prot_Q9BXI3 + pmet_HMR_4179 -> cytidine + Pi  (extracellular)
   Genes: NT5C1A

242. (No4)
   9.6117e-07 prot_Q9H0P0 + pmet_HMR_4179 -> cytidine + Pi  (extracellular)
   Genes: NT5C3A

243. (No5)
   2.8607e-07 prot_Q8TCD5 + pmet_HMR_4179 -> cytidine + Pi  (extracellular)
   Genes: NT5C

244. (No6)
   9.6117e-07 prot_P21589 + pmet_HMR_4179 -> cytidine + Pi  (extracellular)
   Genes: NT5E

245. (No7)
   9.6117e-07 prot_Q969T7 + pmet_HMR_4179 -> cytidine + Pi  (extracellular)
   Genes: NT5C3B

246. (No8)
   2.8607e-07 prot_Q9NYW8 + pmet_HMR_4179 -> cytidine + Pi  (extracellular)
   Genes: RBAK

247. (No9)
   9.6117e-07 prot_Q96P26 + pmet_HMR_4179 -> cytidine + Pi  (extracellular)
   Genes: NT5C1B

248. (No10)
   2.8607e-07 prot_Q9NPB1 + pmet_HMR_4179 -> cytidine + Pi  (extracellular)
   Genes: NT5M

249. (arm)
   CTP + H2O -> pmet_HMR_4192  (extracellular)
   Genes: ENTPD1 or ENTPD3 or ENTPD8

250. (No1)
   2.0949e-07 prot_P49961 + pmet_HMR_4192 -> CDP + H+ + Pi  (extracellular)
   Genes: ENTPD1

251. (arm)
   CDP + H2O -> pmet_HMR_4183  (extracellular)
   Genes: ENTPD1 or ENTPD3 or ENTPD8

252. (No1)
   2.0949e-07 prot_P49961 + pmet_HMR_4183 -> CMP + H+ + Pi  (extracellular)
   Genes: ENTPD1

253. (No2)
   2.0949e-07 prot_O75355 + pmet_HMR_4183 -> CMP + H+ + Pi  (extracellular)
   Genes: ENTPD3

254. (No3)
   2.0949e-07 prot_Q5MY95 + pmet_HMR_4183 -> CMP + H+ + Pi  (extracellular)
   Genes: ENTPD8

255. (No2)
   2.0949e-07 prot_O75355 + pmet_HMR_4192 -> CDP + H+ + Pi  (extracellular)
   Genes: ENTPD3

256. (No3)
   2.0949e-07 prot_Q5MY95 + pmet_HMR_4192 -> CDP + H+ + Pi  (extracellular)
   Genes: ENTPD8

257. (No1)
   H2O + UTP + 2.924e-06 prot_Q9BY32 -> H+ + PPi + UMP  (extracellular)
   Genes: ITPA

258. (No1)
   H+ [mitochondria] + NADH [mitochondria] + thymine [mitochondria] + 0.00024958 prot_Q12882 [extracellular] -> dihydrothymine [mitochondria] + NAD+ [mitochondria]
   Genes: DPYD

259. (arm)
   H+ + mitooxidized thioredoxin + NADPH -> pmet_HMR_5417  (mitochondria)
   Genes: TXNRD2 or TXNRD3 or TXNRD1

260. (No1)
   8.3417e-06 prot_Q9NNW7 [extracellular] + pmet_HMR_5417 [mitochondria] -> mitothioredoxin [mitochondria] + NADP+ [mitochondria]
   Genes: TXNRD2

261. (No2)
   8.3417e-06 prot_Q86VQ6 [extracellular] + pmet_HMR_5417 [mitochondria] -> mitothioredoxin [mitochondria] + NADP+ [mitochondria]
   Genes: TXNRD3

262. (No3)
   8.3417e-06 prot_Q16881 [extracellular] + pmet_HMR_5417 [mitochondria] -> mitothioredoxin [mitochondria] + NADP+ [mitochondria]
   Genes: TXNRD1

263. (arm)
   thioredoxin + UTP -> pmet_HMR_6622  (nucleus)
   Genes: (RRM2B and TXN2 and RRM1 and RRM2) or (RRM2B and TXN and RRM1 and RRM2)

264. (No1)
   0.00095785 prot_P23921 [extracellular] + 0.00095785 prot_P31350 [extracellular] + 0.00095785 prot_Q7LG56 [extracellular] + 0.00095785 prot_Q99757 [extracellular] + pmet_HMR_6622 [nucleus] -> dUTP [nucleus] + H2O [nucleus] + oxidized thioredoxin [nucleus]
   Genes: RRM2B and TXN2 and RRM1 and RRM2

265. (No2)
   0.00095785 prot_P23921 [extracellular] + 0.00095785 prot_P31350 [extracellular] + 0.00095785 prot_Q7LG56 [extracellular] + 0.00095785 prot_P10599 [extracellular] + pmet_HMR_6622 [nucleus] -> dUTP [nucleus] + H2O [nucleus] + oxidized thioredoxin [nucleus]
   Genes: RRM2B and TXN and RRM1 and RRM2

266. (No1)
   deoxyuridine [mitochondria] + dGTP [mitochondria] + 5.2411e-05 prot_O00142 [extracellular] -> dGDP [mitochondria] + dUMP [mitochondria] + H+ [mitochondria]
   Genes: TK2

267. (arm)
   dGDP + H2O + mitooxidized thioredoxin -> pmet_HMR_5416  (mitochondria)
   Genes: (RRM2B and TXN2 and RRM1 and RRM2) or (RRM2B and TXN and RRM1 and RRM2)

268. (No1)
   0.00095785 prot_P23921 [extracellular] + 0.00095785 prot_P31350 [extracellular] + 0.00095785 prot_Q7LG56 [extracellular] + 0.00095785 prot_Q99757 [extracellular] + pmet_HMR_5416 [mitochondria] -> GDP [mitochondria] + mitothioredoxin [mitochondria]
   Genes: RRM2B and TXN2 and RRM1 and RRM2

269. (No2)
   0.00095785 prot_P23921 [extracellular] + 0.00095785 prot_P31350 [extracellular] + 0.00095785 prot_Q7LG56 [extracellular] + 0.00095785 prot_P10599 [extracellular] + pmet_HMR_5416 [mitochondria] -> GDP [mitochondria] + mitothioredoxin [mitochondria]
   Genes: RRM2B and TXN and RRM1 and RRM2

270. (reversible) (arm)
   ATP + UDP -> pmet_HMR_4006_REV  (cytosol)
   Genes: NME1-NME2 or NME3 or NME4 or NME5 or NME7 or NME6 or NME1 or NME2

271. (reversible) (No1)
   1.0522e-06 prot_Q13232 [extracellular] + pmet_HMR_4006_REV [cytosol] -> ADP [cytosol] + UTP [cytosol]
   Genes: NME3

272. (reversible) (No2)
   1.0522e-06 prot_O00746 [extracellular] + pmet_HMR_4006_REV [cytosol] -> ADP [cytosol] + UTP [cytosol]
   Genes: NME4

273. (reversible) (No3)
   1.0522e-06 prot_P56597 [extracellular] + pmet_HMR_4006_REV [cytosol] -> ADP [cytosol] + UTP [cytosol]
   Genes: NME5

274. (reversible) (No4)
   1.0522e-06 prot_Q9Y5B8 [extracellular] + pmet_HMR_4006_REV [cytosol] -> ADP [cytosol] + UTP [cytosol]
   Genes: NME7

275. (reversible) (No5)
   1.0522e-06 prot_O75414 [extracellular] + pmet_HMR_4006_REV [cytosol] -> ADP [cytosol] + UTP [cytosol]
   Genes: NME6

276. (reversible) (No6)
   1.0522e-06 prot_P15531 [extracellular] + pmet_HMR_4006_REV [cytosol] -> ADP [cytosol] + UTP [cytosol]
   Genes: NME1

277. (reversible) (No7)
   1.0522e-06 prot_P22392 [extracellular] + pmet_HMR_4006_REV [cytosol] -> ADP [cytosol] + UTP [cytosol]
   Genes: NME2

278. HMR_4672, EC 3.5.4.13
   dCTP + H2O -> dUTP + NH3  (cytosol)

279. (arm)
   ADP + CTP -> pmet_HMR_4030  (mitochondria)
   Genes: NME1-NME2 or NME3 or NME4 or NME5 or NME7 or NME6 or NME1 or NME2

280. (No1)
   1.213e-06 prot_Q13232 [extracellular] + pmet_HMR_4030 [mitochondria] -> ATP [mitochondria] + CDP [mitochondria]
   Genes: NME3

281. (reversible) (arm)
   ATP + CDP -> pmet_HMR_4030_REV  (mitochondria)
   Genes: NME1-NME2 or NME3 or NME4 or NME5 or NME7 or NME6 or NME1 or NME2

282. (reversible) (No1)
   1.0522e-06 prot_Q13232 [extracellular] + pmet_HMR_4030_REV [mitochondria] -> ADP [mitochondria] + CTP [mitochondria]
   Genes: NME3

283. (reversible) (No2)
   1.0522e-06 prot_O00746 [extracellular] + pmet_HMR_4030_REV [mitochondria] -> ADP [mitochondria] + CTP [mitochondria]
   Genes: NME4

284. (reversible) (No3)
   1.0522e-06 prot_P56597 [extracellular] + pmet_HMR_4030_REV [mitochondria] -> ADP [mitochondria] + CTP [mitochondria]
   Genes: NME5

285. (reversible) (No4)
   1.0522e-06 prot_Q9Y5B8 [extracellular] + pmet_HMR_4030_REV [mitochondria] -> ADP [mitochondria] + CTP [mitochondria]
   Genes: NME7

286. (reversible) (No5)
   1.0522e-06 prot_O75414 [extracellular] + pmet_HMR_4030_REV [mitochondria] -> ADP [mitochondria] + CTP [mitochondria]
   Genes: NME6

287. (reversible) (No6)
   1.0522e-06 prot_P15531 [extracellular] + pmet_HMR_4030_REV [mitochondria] -> ADP [mitochondria] + CTP [mitochondria]
   Genes: NME1

288. (reversible) (No7)
   1.0522e-06 prot_P22392 [extracellular] + pmet_HMR_4030_REV [mitochondria] -> ADP [mitochondria] + CTP [mitochondria]
   Genes: NME2

289. (No2)
   1.213e-06 prot_O00746 [extracellular] + pmet_HMR_4030 [mitochondria] -> ATP [mitochondria] + CDP [mitochondria]
   Genes: NME4

290. (No3)
   1.213e-06 prot_P56597 [extracellular] + pmet_HMR_4030 [mitochondria] -> ATP [mitochondria] + CDP [mitochondria]
   Genes: NME5

291. (No4)
   1.213e-06 prot_Q9Y5B8 [extracellular] + pmet_HMR_4030 [mitochondria] -> ATP [mitochondria] + CDP [mitochondria]
   Genes: NME7

292. (No5)
   1.213e-06 prot_O75414 [extracellular] + pmet_HMR_4030 [mitochondria] -> ATP [mitochondria] + CDP [mitochondria]
   Genes: NME6

293. (No6)
   1.213e-06 prot_P15531 [extracellular] + pmet_HMR_4030 [mitochondria] -> ATP [mitochondria] + CDP [mitochondria]
   Genes: NME1

294. (No7)
   1.213e-06 prot_P22392 [extracellular] + pmet_HMR_4030 [mitochondria] -> ATP [mitochondria] + CDP [mitochondria]
   Genes: NME2

295. (arm)
   ADP + dCTP -> pmet_HMR_4670  (cytosol)
   Genes: NME1-NME2 or NME3 or NME4 or NME5 or NME7 or NME6 or NME1 or NME2

296. (No1)
   1.9841e-07 prot_Q13232 [extracellular] + pmet_HMR_4670 [cytosol] -> ATP [cytosol] + dCDP [cytosol]
   Genes: NME3

297. (No1)
   ADP [cytosol] + dCDP [cytosol] + 1.4775e-06 prot_P30085 [extracellular] -> ATP [cytosol] + dCMP [cytosol]
   Genes: CMPK1

298. (arm)
   dCMP + H2O -> pmet_HMR_4510  (cytosol)
   Genes: ACP3 or NT5C2 or NT5C1A or NT5C3A or NT5C or NT5E or NT5C3B or RBAK or NT5C1B or NT5M or NT5C1B-RDH14

299. (No1)
   9.6117e-07 prot_P15309 [extracellular] + pmet_HMR_4510 [cytosol] -> deoxycytidine [cytosol] + Pi [cytosol]
   Genes: ACP3

300. (No1)
   ATP [cytosol] + deoxycytidine [cytosol] + 0.00069444 prot_P27707 [extracellular] -> ADP [cytosol] + dCMP [cytosol] + H+ [cytosol]
   Genes: DCK

301. (reversible) (No1)
   ATP [cytosol] + dCMP [cytosol] + 3.8052e-06 prot_P30085 [extracellular] -> ADP [cytosol] + dCDP [cytosol]
   Genes: CMPK1

302. (reversible) (arm)
   ATP + dCDP -> pmet_HMR_4670_REV  (cytosol)
   Genes: NME1-NME2 or NME3 or NME4 or NME5 or NME7 or NME6 or NME1 or NME2

303. (reversible) (No1)
   1.0522e-06 prot_Q13232 [extracellular] + pmet_HMR_4670_REV [cytosol] -> ADP [cytosol] + dCTP [cytosol]
   Genes: NME3

304. (reversible) (No2)
   1.0522e-06 prot_O00746 [extracellular] + pmet_HMR_4670_REV [cytosol] -> ADP [cytosol] + dCTP [cytosol]
   Genes: NME4

305. (reversible) (No3)
   1.0522e-06 prot_P56597 [extracellular] + pmet_HMR_4670_REV [cytosol] -> ADP [cytosol] + dCTP [cytosol]
   Genes: NME5

306. (reversible) (No4)
   1.0522e-06 prot_Q9Y5B8 [extracellular] + pmet_HMR_4670_REV [cytosol] -> ADP [cytosol] + dCTP [cytosol]
   Genes: NME7

307. (reversible) (No5)
   1.0522e-06 prot_O75414 [extracellular] + pmet_HMR_4670_REV [cytosol] -> ADP [cytosol] + dCTP [cytosol]
   Genes: NME6

308. (reversible) (No6)
   1.0522e-06 prot_P15531 [extracellular] + pmet_HMR_4670_REV [cytosol] -> ADP [cytosol] + dCTP [cytosol]
   Genes: NME1

309. (reversible) (No7)
   1.0522e-06 prot_P22392 [extracellular] + pmet_HMR_4670_REV [cytosol] -> ADP [cytosol] + dCTP [cytosol]
   Genes: NME2

310. (arm)
   deoxycytidine + H2O -> pmet_HMR_4514  (cytosol)
   Genes: AICDA or CDA

311. (No1)
   pmet_HMR_4514 [cytosol] + 2.8935e-07 prot_Q9GZX7 [extracellular] -> deoxyuridine [cytosol] + NH3 [cytosol]
   Genes: AICDA

312. (No2)
   pmet_HMR_4514 [cytosol] + 3.7639e-07 prot_P32320 [extracellular] -> deoxyuridine [cytosol] + NH3 [cytosol]
   Genes: CDA

313. (No2)
   9.6117e-07 prot_P49902 [extracellular] + pmet_HMR_4510 [cytosol] -> deoxycytidine [cytosol] + Pi [cytosol]
   Genes: NT5C2

314. (No3)
   9.6117e-07 prot_Q9BXI3 [extracellular] + pmet_HMR_4510 [cytosol] -> deoxycytidine [cytosol] + Pi [cytosol]
   Genes: NT5C1A

315. (No4)
   9.6117e-07 prot_Q9H0P0 [extracellular] + pmet_HMR_4510 [cytosol] -> deoxycytidine [cytosol] + Pi [cytosol]
   Genes: NT5C3A

316. (No5)
   2.8607e-07 prot_Q8TCD5 [extracellular] + pmet_HMR_4510 [cytosol] -> deoxycytidine [cytosol] + Pi [cytosol]
   Genes: NT5C

317. (No6)
   9.6117e-07 prot_P21589 [extracellular] + pmet_HMR_4510 [cytosol] -> deoxycytidine [cytosol] + Pi [cytosol]
   Genes: NT5E

318. (No7)
   9.6117e-07 prot_Q969T7 [extracellular] + pmet_HMR_4510 [cytosol] -> deoxycytidine [cytosol] + Pi [cytosol]
   Genes: NT5C3B

319. (No8)
   2.8607e-07 prot_Q9NYW8 [extracellular] + pmet_HMR_4510 [cytosol] -> deoxycytidine [cytosol] + Pi [cytosol]
   Genes: RBAK

320. (No9)
   9.6117e-07 prot_Q96P26 [extracellular] + pmet_HMR_4510 [cytosol] -> deoxycytidine [cytosol] + Pi [cytosol]
   Genes: NT5C1B

321. (No10)
   2.8607e-07 prot_Q9NPB1 [extracellular] + pmet_HMR_4510 [cytosol] -> deoxycytidine [cytosol] + Pi [cytosol]
   Genes: NT5M

322. (No2)
   1.9841e-07 prot_O00746 [extracellular] + pmet_HMR_4670 [cytosol] -> ATP [cytosol] + dCDP [cytosol]
   Genes: NME4

323. (No3)
   1.9841e-07 prot_P56597 [extracellular] + pmet_HMR_4670 [cytosol] -> ATP [cytosol] + dCDP [cytosol]
   Genes: NME5

324. (No4)
   1.9841e-07 prot_Q9Y5B8 [extracellular] + pmet_HMR_4670 [cytosol] -> ATP [cytosol] + dCDP [cytosol]
   Genes: NME7

325. (No5)
   1.9841e-07 prot_O75414 [extracellular] + pmet_HMR_4670 [cytosol] -> ATP [cytosol] + dCDP [cytosol]
   Genes: NME6

326. (No6)
   1.9841e-07 prot_P15531 [extracellular] + pmet_HMR_4670 [cytosol] -> ATP [cytosol] + dCDP [cytosol]
   Genes: NME1

327. (No7)
   1.9841e-07 prot_P22392 [extracellular] + pmet_HMR_4670 [cytosol] -> ATP [cytosol] + dCDP [cytosol]
   Genes: NME2

328. (arm)
   dADP + dTTP -> pmet_HMR_6615  (mitochondria)
   Genes: NME1-NME2 or NME3 or NME4 or NME5 or NME7 or NME6 or NME1 or NME2

329. (No1)
   1.9841e-07 prot_Q13232 [extracellular] + pmet_HMR_6615 [mitochondria] -> dATP [mitochondria] + dTDP [mitochondria]
   Genes: NME3

330. (reversible) (arm)
   dATP + dTDP -> pmet_HMR_6615_REV  (mitochondria)
   Genes: NME1-NME2 or NME3 or NME4 or NME5 or NME7 or NME6 or NME1 or NME2

331. (reversible) (No1)
   2.0886e-05 prot_Q13232 [extracellular] + pmet_HMR_6615_REV [mitochondria] -> dADP [mitochondria] + dTTP [mitochondria]
   Genes: NME3

332. (arm)
   dADP + H2O + mitooxidized thioredoxin -> pmet_HMR_5415  (mitochondria)
   Genes: (RRM2B and TXN2 and RRM1 and RRM2) or (RRM2B and TXN and RRM1 and RRM2)

333. (No1)
   0.00095785 prot_P23921 [extracellular] + 0.00095785 prot_P31350 [extracellular] + 0.00095785 prot_Q7LG56 [extracellular] + 0.00095785 prot_Q99757 [extracellular] + pmet_HMR_5415 [mitochondria] -> ADP [mitochondria] + mitothioredoxin [mitochondria]
   Genes: RRM2B and TXN2 and RRM1 and RRM2

334. (No2)
   0.00095785 prot_P23921 [extracellular] + 0.00095785 prot_P31350 [extracellular] + 0.00095785 prot_Q7LG56 [extracellular] + 0.00095785 prot_P10599 [extracellular] + pmet_HMR_5415 [mitochondria] -> ADP [mitochondria] + mitothioredoxin [mitochondria]
   Genes: RRM2B and TXN and RRM1 and RRM2

335. (No1)
   dADP [mitochondria] + dTDP [mitochondria] + 5.787e-05 prot_P23919 [extracellular] -> dATP [mitochondria] + dTMP [mitochondria]
   Genes: DTYMK

336. (reversible) (No1)
   dATP [mitochondria] + dTMP [mitochondria] + 9.2593e-05 prot_P23919 [extracellular] -> dADP [mitochondria] + dTDP [mitochondria]
   Genes: DTYMK

337. (arm)
   dTMP + H2O -> pmet_HMR_4484  (mitochondria)
   Genes: ACP3 or NT5C2 or NT5C1A or NT5C3A or NT5C or NT5E or NT5C3B or RBAK or NT5C1B or NT5M or NT5C1B-RDH14

338. (No1)
   9.6117e-07 prot_P15309 [extracellular] + pmet_HMR_4484 [mitochondria] -> Pi [mitochondria] + thymidine [mitochondria]
   Genes: ACP3

339. (No2)
   9.6117e-07 prot_P49902 [extracellular] + pmet_HMR_4484 [mitochondria] -> Pi [mitochondria] + thymidine [mitochondria]
   Genes: NT5C2

340. (No3)
   9.6117e-07 prot_Q9BXI3 [extracellular] + pmet_HMR_4484 [mitochondria] -> Pi [mitochondria] + thymidine [mitochondria]
   Genes: NT5C1A

341. (No4)
   9.6117e-07 prot_Q9H0P0 [extracellular] + pmet_HMR_4484 [mitochondria] -> Pi [mitochondria] + thymidine [mitochondria]
   Genes: NT5C3A

342. (No5)
   4.5687e-05 prot_Q8TCD5 [extracellular] + pmet_HMR_4484 [mitochondria] -> Pi [mitochondria] + thymidine [mitochondria]
   Genes: NT5C

343. (No6)
   9.6117e-07 prot_P21589 [extracellular] + pmet_HMR_4484 [mitochondria] -> Pi [mitochondria] + thymidine [mitochondria]
   Genes: NT5E

344. (No7)
   9.6117e-07 prot_Q969T7 [extracellular] + pmet_HMR_4484 [mitochondria] -> Pi [mitochondria] + thymidine [mitochondria]
   Genes: NT5C3B

345. (No8)
   9.6117e-07 prot_Q9NYW8 [extracellular] + pmet_HMR_4484 [mitochondria] -> Pi [mitochondria] + thymidine [mitochondria]
   Genes: RBAK

346. (No9)
   9.6117e-07 prot_Q96P26 [extracellular] + pmet_HMR_4484 [mitochondria] -> Pi [mitochondria] + thymidine [mitochondria]
   Genes: NT5C1B

347. (No10)
   4.5687e-05 prot_Q9NPB1 [extracellular] + pmet_HMR_4484 [mitochondria] -> Pi [mitochondria] + thymidine [mitochondria]
   Genes: NT5M

348. DTMP Kinase in Mitochondria (No1)
   ATP [mitochondria] + dTMP [mitochondria] + 9.2593e-05 prot_P23919 [extracellular] -> ADP [mitochondria] + dTDP [mitochondria]
   Genes: DTYMK

349. (reversible) (No2)
   2.0886e-05 prot_O00746 [extracellular] + pmet_HMR_6615_REV [mitochondria] -> dADP [mitochondria] + dTTP [mitochondria]
   Genes: NME4

350. (reversible) (No3)
   2.0886e-05 prot_P56597 [extracellular] + pmet_HMR_6615_REV [mitochondria] -> dADP [mitochondria] + dTTP [mitochondria]
   Genes: NME5

351. (reversible) (No4)
   2.0886e-05 prot_Q9Y5B8 [extracellular] + pmet_HMR_6615_REV [mitochondria] -> dADP [mitochondria] + dTTP [mitochondria]
   Genes: NME7

352. (reversible) (No5)
   2.0886e-05 prot_O75414 [extracellular] + pmet_HMR_6615_REV [mitochondria] -> dADP [mitochondria] + dTTP [mitochondria]
   Genes: NME6

353. (reversible) (No6)
   2.0886e-05 prot_P15531 [extracellular] + pmet_HMR_6615_REV [mitochondria] -> dADP [mitochondria] + dTTP [mitochondria]
   Genes: NME1

354. (reversible) (No7)
   2.0886e-05 prot_P22392 [extracellular] + pmet_HMR_6615_REV [mitochondria] -> dADP [mitochondria] + dTTP [mitochondria]
   Genes: NME2

355. (No2)
   1.9841e-07 prot_O00746 [extracellular] + pmet_HMR_6615 [mitochondria] -> dATP [mitochondria] + dTDP [mitochondria]
   Genes: NME4

356. (No3)
   1.9841e-07 prot_P56597 [extracellular] + pmet_HMR_6615 [mitochondria] -> dATP [mitochondria] + dTDP [mitochondria]
   Genes: NME5

357. (No4)
   1.9841e-07 prot_Q9Y5B8 [extracellular] + pmet_HMR_6615 [mitochondria] -> dATP [mitochondria] + dTDP [mitochondria]
   Genes: NME7

358. (No5)
   1.9841e-07 prot_O75414 [extracellular] + pmet_HMR_6615 [mitochondria] -> dATP [mitochondria] + dTDP [mitochondria]
   Genes: NME6

359. (No6)
   1.9841e-07 prot_P15531 [extracellular] + pmet_HMR_6615 [mitochondria] -> dATP [mitochondria] + dTDP [mitochondria]
   Genes: NME1

360. (No7)
   1.9841e-07 prot_P22392 [extracellular] + pmet_HMR_6615 [mitochondria] -> dATP [mitochondria] + dTDP [mitochondria]
   Genes: NME2

361. (arm)
   dADP + dTTP -> pmet_HMR_6616  (nucleus)
   Genes: NME1-NME2 or NME3 or NME4 or NME5 or NME7 or NME6 or NME1 or NME2

362. (No1)
   1.9841e-07 prot_Q13232 [extracellular] + pmet_HMR_6616 [nucleus] -> dATP [nucleus] + dTDP [nucleus]
   Genes: NME3

363. (reversible) (arm)
   dATP + dTDP -> pmet_HMR_6616_REV  (nucleus)
   Genes: NME1-NME2 or NME3 or NME4 or NME5 or NME7 or NME6 or NME1 or NME2

364. (reversible) (No1)
   2.0886e-05 prot_Q13232 [extracellular] + pmet_HMR_6616_REV [nucleus] -> dADP [nucleus] + dTTP [nucleus]
   Genes: NME3

365. (No1)
   dADP [nucleus] + dTDP [nucleus] + 5.787e-05 prot_P23919 [extracellular] -> dATP [nucleus] + dTMP [nucleus]
   Genes: DTYMK

366. (reversible) (No1)
   dATP [nucleus] + dTMP [nucleus] + 9.2593e-05 prot_P23919 [extracellular] -> dADP [nucleus] + dTDP [nucleus]
   Genes: DTYMK

367. (reversible) (No2)
   2.0886e-05 prot_O00746 [extracellular] + pmet_HMR_6616_REV [nucleus] -> dADP [nucleus] + dTTP [nucleus]
   Genes: NME4

368. (reversible) (No3)
   2.0886e-05 prot_P56597 [extracellular] + pmet_HMR_6616_REV [nucleus] -> dADP [nucleus] + dTTP [nucleus]
   Genes: NME5

369. (reversible) (No4)
   2.0886e-05 prot_Q9Y5B8 [extracellular] + pmet_HMR_6616_REV [nucleus] -> dADP [nucleus] + dTTP [nucleus]
   Genes: NME7

370. (reversible) (No5)
   2.0886e-05 prot_O75414 [extracellular] + pmet_HMR_6616_REV [nucleus] -> dADP [nucleus] + dTTP [nucleus]
   Genes: NME6

371. (reversible) (No6)
   2.0886e-05 prot_P15531 [extracellular] + pmet_HMR_6616_REV [nucleus] -> dADP [nucleus] + dTTP [nucleus]
   Genes: NME1

372. (reversible) (No7)
   2.0886e-05 prot_P22392 [extracellular] + pmet_HMR_6616_REV [nucleus] -> dADP [nucleus] + dTTP [nucleus]
   Genes: NME2

373. (No2)
   1.9841e-07 prot_O00746 [extracellular] + pmet_HMR_6616 [nucleus] -> dATP [nucleus] + dTDP [nucleus]
   Genes: NME4

374. (No3)
   1.9841e-07 prot_P56597 [extracellular] + pmet_HMR_6616 [nucleus] -> dATP [nucleus] + dTDP [nucleus]
   Genes: NME5

375. (No4)
   1.9841e-07 prot_Q9Y5B8 [extracellular] + pmet_HMR_6616 [nucleus] -> dATP [nucleus] + dTDP [nucleus]
   Genes: NME7

376. (No5)
   1.9841e-07 prot_O75414 [extracellular] + pmet_HMR_6616 [nucleus] -> dATP [nucleus] + dTDP [nucleus]
   Genes: NME6

377. (No6)
   1.9841e-07 prot_P15531 [extracellular] + pmet_HMR_6616 [nucleus] -> dATP [nucleus] + dTDP [nucleus]
   Genes: NME1

378. (No7)
   1.9841e-07 prot_P22392 [extracellular] + pmet_HMR_6616 [nucleus] -> dATP [nucleus] + dTDP [nucleus]
   Genes: NME2

379. (No1)
   2-methyl-3-oxopropanoate [mitochondria] + alanine [mitochondria] + 6.1728e-06 prot_Q9BYV1 [extracellular] -> D-3-amino-isobutanoate [mitochondria] + pyruvate [mitochondria]
   Genes: AGXT2

380. (reversible) (No1)
   D-3-amino-isobutanoate [mitochondria] + pyruvate [mitochondria] + 0.0007716 prot_Q9BYV1 [extracellular] -> 2-methyl-3-oxopropanoate [mitochondria] + alanine [mitochondria]
   Genes: AGXT2

381. 2-Deoxyguanosine 5-Triphosphate Pyrophosphohydrolase (No1)
   H2O + dGTP + 4.2735e-07 prot_Q9BY32 -> H+ + PPi + dGMP  (extracellular)
   Genes: ITPA

382. 2-Deoxyguanosine 5-Triphosphate Pyrophosphohydrolase (reversible) (No1)
   H+ + PPi + dGMP + 4.2735e-07 prot_Q9BY32 -> H2O + dGTP  (extracellular)
   Genes: ITPA

383. DTDP Diphosphohydrolase (arm)
   H2O + dTDP -> pmet_r0494  (extracellular)
   Genes: ENTPD1 or ENTPD3 or ENTPD8

384. DTDP Diphosphohydrolase (No1)
   2.0949e-07 prot_P49961 + pmet_r0494 -> H+ + Pi + dTMP  (extracellular)
   Genes: ENTPD1

385. DTDP Diphosphohydrolase (reversible) (arm)
   H+ + Pi + dTMP -> pmet_r0494_REV  (extracellular)
   Genes: ENTPD1 or ENTPD3 or ENTPD8

386. DTDP Diphosphohydrolase (reversible) (No1)
   2.0949e-07 prot_P49961 + pmet_r0494_REV -> H2O + dTDP  (extracellular)
   Genes: ENTPD1

387. DTTP Nucleotidohydrolase (reversible) (arm)
   H+ + Pi + dTDP -> pmet_r0497_REV  (extracellular)
   Genes: ENTPD1 or ENTPD3 or ENTPD8

388. DTTP Nucleotidohydrolase (reversible) (No1)
   2.0949e-07 prot_P49961 + pmet_r0497_REV -> H2O + dTTP  (extracellular)
   Genes: ENTPD1

389. DTTP Nucleotidohydrolase (arm)
   H2O + dTTP -> pmet_r0497  (extracellular)
   Genes: ENTPD1 or ENTPD3 or ENTPD8

390. DTTP Nucleotidohydrolase (No1)
   9.7775e-08 prot_P49961 + pmet_r0497 -> H+ + Pi + dTDP  (extracellular)
   Genes: ENTPD1

391. DTTP Nucleotidohydrolase (No2)
   9.7775e-08 prot_O75355 + pmet_r0497 -> H+ + Pi + dTDP  (extracellular)
   Genes: ENTPD3

392. DTTP Nucleotidohydrolase (No3)
   9.7775e-08 prot_Q5MY95 + pmet_r0497 -> H+ + Pi + dTDP  (extracellular)
   Genes: ENTPD8

393. DTTP Nucleotidohydrolase (reversible) (No2)
   2.0949e-07 prot_O75355 + pmet_r0497_REV -> H2O + dTTP  (extracellular)
   Genes: ENTPD3

394. DTTP Nucleotidohydrolase (reversible) (No3)
   2.0949e-07 prot_Q5MY95 + pmet_r0497_REV -> H2O + dTTP  (extracellular)
   Genes: ENTPD8

395. DTDP Diphosphohydrolase (reversible) (No2)
   2.0949e-07 prot_O75355 + pmet_r0494_REV -> H2O + dTDP  (extracellular)
   Genes: ENTPD3

396. DTDP Diphosphohydrolase (reversible) (No3)
   2.0949e-07 prot_Q5MY95 + pmet_r0494_REV -> H2O + dTDP  (extracellular)
   Genes: ENTPD8

397. DTDP Diphosphohydrolase (No2)
   2.0949e-07 prot_O75355 + pmet_r0494 -> H+ + Pi + dTMP  (extracellular)
   Genes: ENTPD3

398. DTDP Diphosphohydrolase (No3)
   2.0949e-07 prot_Q5MY95 + pmet_r0494 -> H+ + Pi + dTMP  (extracellular)
   Genes: ENTPD8